Reactions with no subsystem in an organism or community that the file does not name (part 16 of 24)
Subsystem of Mergem of CHO translated to metanetx (mergem v1.1.0) (natJimenez/eukaryo_methods), a genome-scale metabolic model of an organism or community that the file does not name. It holds 1635 reactions and 3137 genes.

reaction | equation | compartment | EC | gene rule | PMID
MNXR119661: RXN-15833 | an oxidized Cyc1 cytochrome [extracellular] + E- [cytosol] → a reduced Cyc1 cytochrome [extracellular] | several | - | - | -
MNXR165228: RXN-21031 | 1-piperideine-2-carboxylate + H+ ⇌ 1,4,5,6-tetrahydropyridine-2-carboxylate | cytosol | - | - | -
MNXR120360: dolichyl-diphosphooligosaccharide-protein glycotransferase | dolichyl diphosphooligosaccharide + a [protein]-L-asparagine ⇌ a dolichyl diphosphate + a [protein]-L-asparagine-[oligosaccharide] + H+ | cytosol | - | gp_EGV__NINE____FOUR____FOUR____SIX____THREE______FOUR____SIX______ONE__ or gp_EGW__ZERO____ONE____EIGHT____ZERO____EIGHT______FOUR____SIX______ONE__ or gp_EGW__ZERO____NINE____FOUR____SEVEN____ZERO______FOUR____SIX______ONE__ | -
MNXR147123: DOLICHYLDIPHOSPHATASE-RXN | a dolichyl diphosphate + H2O ⇌ a dolichyl phosphate + H+ + phosphate | cytosol | - | gp_EGW__ONE____THREE____SEVEN____NINE____TWO______FOUR____SIX______ONE__ | -
MNXR115520: 3.4.22.68-RXN | H2O + a small ubiquitin-like modifier (SUMO) propeptide → a mature small ubiquitin-like modifier (SUMO) peptide | cytosol | - | gp_EGW__ZERO____NINE____EIGHT____ZERO____NINE______FOUR____SIX______ONE__ or gp_EGV__NINE____SIX____THREE____SIX____EIGHT______FOUR____SIX______ONE__ or gp_EGV__NINE____THREE____EIGHT____NINE____TWO______FOUR____SIX______ONE__ or gp_EGW__ONE____FOUR____ONE____THREE____EIGHT______FOUR____SIX______ONE__ or gp_EGV__NINE____FIVE____NINE____ONE____ONE______FOUR____SIX______ONE__ or gp_EGV__NINE____SEVEN____THREE____FOUR____THREE______FOUR____SIX______ONE__ or gp_EGW__ZERO____NINE____EIGHT____ZERO____EIGHT______FOUR____SIX______ONE__ or gp_EGW__ZERO____ZERO____SEVEN____NINE____TWO______FOUR____SIX______ONE__ or gp_EGW__ZERO____FIVE____ZERO____ZERO____THREE______FOUR____SIX______ONE__ or gp_EGW__ZERO____ONE____ONE____EIGHT____SEVEN______FOUR____SIX______ONE__ or gp_EGW__ZERO____ZERO____ZERO____FOUR____FOUR______FOUR____SIX______ONE__ or gp_EGW__ZERO____FOUR____FIVE____TWO____EIGHT______FOUR____SIX______ONE__ or gp_EGV__NINE____NINE____FOUR____ZERO____SEVEN______FOUR____SIX______ONE__ | -
MNXR113442: Iodotyrosine dehalogenase | 3,5-diiodo-L-tyrosine + 2 NADPH + H+ → L-tyrosine + 2 NADP+ + 2 iodide | cytosol | - | gp_EGV__NINE____FIVE____NINE____THREE____FOUR______FOUR____SIX______ONE__ | -
MNXR107741: iodide peroxidase | 2 iodide + hydrogen peroxide + 2 H+ → I2 + 2 H2O | cytosol | - | gp_EGW__ZERO____FOUR____NINE____ZERO____SEVEN______FOUR____SIX______ONE__ or gp_EGV__NINE____FIVE____NINE____THREE____FOUR______FOUR____SIX______ONE__ | -
MNXR104995: RXN-12487 | L-tyrosine + H2O + dioxygen → 3-(4-hydroxyphenyl)pyruvate + ammonium + hydrogen peroxide | cytosol | - | gp_EGW__ZERO____EIGHT____ONE____FOUR____SIX______FOUR____SIX______ONE__ or gp_EGW__ONE____FIVE____ZERO____ZERO____ZERO______FOUR____SIX______ONE__ or gp_EGW__ONE____THREE____FOUR____THREE____TWO______FOUR____SIX______ONE__ or gp_EGW__ONE____THREE____FOUR____THREE____ONE______FOUR____SIX______ONE__ | -
MNXR137942: 4-hydroxyphenylpyruvate tautomerase | (4-hydroxyphenyl)-enolpyruvate ⇌ 3-(4-hydroxyphenyl)pyruvate | cytosol | - | gp_EGW__ONE____TWO____ONE____FIVE____SEVEN______FOUR____SIX______ONE__ or gp_EGW__ONE____TWO____ONE____FIVE____TWO______FOUR____SIX______ONE__ | -
MNXR151848: 6.3.2.25-RXN | ATP + detyrosinated α-tubulin + L-tyrosine → tyrosinated α-tubulin + ADP + phosphate + H+ | cytosol | - | gp_EGW__ZERO____FOUR____NINE____FOUR____TWO______FOUR____SIX______ONE__ | -
MNXR104990: L-tyrosine decarboxylase | L-tyrosine + H+ → tyramine + CO2 | cytosol | - | gp_EGW__ZERO____FOUR____NINE____NINE____FIVE______FOUR____SIX______ONE__ or gp_EGW__ZERO____SEVEN____SEVEN____THREE____ZERO______FOUR____SIX______ONE__ or gp_EGW__ZERO____NINE____FOUR____FOUR____THREE______FOUR____SIX______ONE__ | -
MNXR192320~~~~~~~~~~~~~~~~~~~~~~~~~: 3.4.21.109-RXN | a peptide containing lysine or arginine + H2O → a peptide with lysine or arginine at the C-terminal + a peptide | cytosol | - | gp_EGV__NINE____TWO____NINE____SIX____FIVE______FOUR____SIX______ONE__ | -
MNXR192619: ganglioside GA1 α-2,3-sialyltransferase | CMP-N-acetyl-β-neuraminate + a ganglioside GA1 → a ganglioside GM1a + CMP + H+ | cytosol | - | gp_EGW__ONE____TWO____FOUR____THREE____TWO______FOUR____SIX______ONE__ | -
MNXR186362: RXN-19921 | 2''-O-acetyl-ADP-ribose ⇌ 3''-O-acetyl-ADP-ribose | cytosol | - | - | -
MNXR115498: oligopeptidase | H2O + an oligopeptide → 2 a peptide | cytosol | - | gp_EGV__NINE____FIVE____EIGHT____ZERO____FIVE______FOUR____SIX______ONE__ or gp_EGW__ZERO____SIX____SEVEN____EIGHT____SIX______FOUR____SIX______ONE__ | -
MNXR123707: lanosterol 14-hydroxylase | lanosterol + a reduced [NADPH-hemoprotein reductase] + dioxygen → 30-hydroxylanosterol + an oxidized [NADPH-hemoprotein reductase] + H2O | cytosol | - | - | -
MNXR123708: 14-hydroxylanosterol 14-dehydrogenase | 30-hydroxylanosterol + a reduced [NADPH-hemoprotein reductase] + dioxygen → 30-oxolanosterol + an oxidized [NADPH-hemoprotein reductase] + 2 H2O | cytosol | - | - | -
MNXR123709: 14-oxolanosterol deformylase | 30-oxolanosterol + a reduced [NADPH-hemoprotein reductase] + dioxygen → 4,4-dimethyl-5-α-cholesta-8,14,24-trien-3-β-ol + an oxidized [NADPH-hemoprotein reductase] + H2O + formate + H+ | cytosol | - | - | -
MNXR188988: GTP:uridine 5'-phosphotransferase | uridine + GTP → H+ + UMP + GDP | cytosol | - | gp_EGW__ZERO____EIGHT____NINE____SEVEN____FOUR______FOUR____SIX______ONE__ or gp_EGW__ONE____ONE____ZERO____EIGHT____NINE______FOUR____SIX______ONE__ or gp_EGV__NINE____TWO____NINE____ONE____NINE______FOUR____SIX______ONE__ or gp_EGW__ONE____ONE____ZERO____NINE____ONE______FOUR____SIX______ONE__ | -
MNXR117571: tRNA (guanine9-N1)-methyltransferase | S-adenosyl-L-methionine + a guanine9 in tRNA → an N1-methylguanine9 in tRNA + S-adenosyl-L-homocysteine + H+ | cytosol | - | gp_EGW__ONE____THREE____SEVEN____NINE____EIGHT______FOUR____SIX______ONE__ or gp_EGW__ZERO____ZERO____SEVEN____NINE____FOUR______FOUR____SIX______ONE__ | -
MNXR164436: D-aminoacyl-tRNA deacylase | a D-tyrosyl-[tRNATyr] + H2O → D-tyrosine + a tRNATyr + H+ | cytosol | - | gp_EGW__ZERO____EIGHT____THREE____ZERO____ZERO______FOUR____SIX______ONE__ or gp_EGV__NINE____FIVE____THREE____NINE____SIX______FOUR____SIX______ONE__ | -
MNXR112957: RXN-9614 | CDP-choline + H2O → CMP + phosphocholine + 2 H+ | cytosol | - | gp_EGV__NINE____EIGHT____SIX____THREE____ZERO______FOUR____SIX______ONE__ | -
MNXR150947: 2'-5' oligoadenylate synthetase | 3 ATP → pppA2'p5'A2'p5'A + 2 diphosphate | cytosol | - | gp_EGW__ONE____THREE____TWO____THREE____TWO______FOUR____SIX______ONE__ or gp_EGW__ONE____THREE____EIGHT____SIX____NINE______FOUR____SIX______ONE__ or gp_EGW__ONE____THREE____TWO____TWO____FIVE______FOUR____SIX______ONE__ or gp_EGW__ONE____THREE____TWO____THREE____ONE______FOUR____SIX______ONE__ or gp_EGW__ONE____THREE____TWO____TWO____SIX______FOUR____SIX______ONE__ or gp_EGW__ONE____ZERO____SIX____ZERO____FOUR______FOUR____SIX______ONE__ or gp_EGW__ONE____ZERO____SIX____ZERO____THREE______FOUR____SIX______ONE__ or gp_EGW__ONE____THREE____TWO____THREE____ZERO______FOUR____SIX______ONE__ or gp_EGW__ONE____THREE____TWO____TWO____SEVEN______FOUR____SIX______ONE__ or gp_EGW__ONE____THREE____TWO____TWO____EIGHT______FOUR____SIX______ONE__ or gp_EGW__ONE____THREE____TWO____TWO____NINE______FOUR____SIX______ONE__ or gp_EGW__ZERO____SEVEN____FOUR____ONE____SEVEN______FOUR____SIX______ONE__ or gp_EGW__ONE____FIVE____THREE____FIVE____ZERO______FOUR____SIX______ONE__ or gp_EGW__ZERO____SEVEN____FOUR____ONE____FOUR______FOUR____SIX______ONE__ or gp_EGW__ONE____THREE____TWO____THREE____THREE______FOUR____SIX______ONE__ | -
MNXR122772: 1-dodecanol-O-arachinoyltransferase | arachidoyl-CoA + dodecan-1-ol ⇌ dodecyl icosanoate + CoA | cytosol | - | gp_EGV__NINE____TWO____THREE____ONE____EIGHT______FOUR____SIX______ONE__ or gp_EGV__NINE____TWO____SEVEN____ZERO____EIGHT______FOUR____SIX______ONE__ or gp_EGV__NINE____SIX____NINE____EIGHT____TWO______FOUR____SIX______ONE__ or gp_EGV__NINE____NINE____TWO____FIVE____THREE______FOUR____SIX______ONE__ | -
MNXR118697: RXN-14451 | caldariellaquinone + 2 H+ + 2 E- → caldariellaquinol | cytosol | - | - | -
MNXR193949: NAD(P)H dehydrogenase (quinone) | H+ [extracellular] + NADH [extracellular] + a plastoquinone [cytosol] → NAD+ [extracellular] + a plastoquinol [cytosol] | several | - | gp_EGW__ZERO____ONE____THREE____SEVEN____FIVE______FOUR____SIX______ONE__ or gp_EGW__ZERO____FOUR____SEVEN____SIX____ONE______FOUR____SIX______ONE__ | -
MNXR118465: RXN-13994 | H+ + a cytosine6666 in apolipoprotein B mRNA + H2O → a uracil6666 in apolipoprotein B mRNA + ammonium | cytosol | - | gp_EGW__ZERO____FOUR____ONE____FOUR____NINE______FOUR____SIX______ONE__ | -
MNXR117955: RXN-13227 | S-adenosyl-L-methionine + an N-terminal-PPK-[protein] → S-adenosyl-L-homocysteine + an N terminal N-methyl-PPK-[protein] + H+ | cytosol | - | - | -
MNXR117956: RXN-13228 | S-adenosyl-L-methionine + an N terminal N-methyl-PPK-[protein] → S-adenosyl-L-homocysteine + an N terminal N,N-dimethyl-PPK-[protein] + H+ | cytosol | - | - | -
MNXR99911: GLUCOSE-6-PHOSPHATE-1-EPIMERASE-RXN | α-D-glucose 6-phosphate ⇌ β-D-glucose 6-phosphate | cytosol | - | - | -
MNXR195413: RXN66-579 | β-D-glucose 6-phosphate → 1D-myo-inositol 3-monophosphate | cytosol | - | gp_EGV__NINE____SEVEN____FOUR____THREE____NINE______FOUR____SIX______ONE__ | -
MNXR149860: glycerol-3-phosphatase | glycerol 1-phosphate + H2O → glycerol + phosphate | cytosol | - | gp_EGW__ZERO____FOUR____FOUR____FIVE____FIVE______FOUR____SIX______ONE__ | -
MNXR116624: RXN-10984 | D-myo-inositol (3,4,6)-trisphosphate + ATP → D-myo-inositol (1,3,4,6)-tetrakisphosphate + ADP + H+ | cytosol | - | gp_EGW__ONE____THREE____THREE____NINE____THREE______FOUR____SIX______ONE__ | -
MNXR115667: acylaminoacyl-peptidase | an N-acylated peptide + H2O → an N-acylated amino acid + a peptide | cytosol | - | gp_EGW__ZERO____EIGHT____NINE____THREE____FOUR______FOUR____SIX______ONE__ | -
MNXR100596: heme o biosynthesis | protoheme + (2E,6E)-farnesyl diphosphate + H2O → ferroheme o + diphosphate | cytosol | - | gp_EGW__ZERO____ONE____THREE____ONE____SIX______FOUR____SIX______ONE__ | -
MNXR193438: RXN-21816 | α-L-fucopyranosyl-(1→6)-D-galactopyranose + H2O → L-fucopyranose + D-galactopyranose | cytosol | - | gp_EGW__ZERO____FOUR____SEVEN____SEVEN____FIVE______FOUR____SIX______ONE__ | -
RXN-22709: Dihydrofolate:NADP+ oxidoreductase | folate + NADPH + H+ → 7,8-dihydrofolate monoglutamate + NADP+ | cytosol | - | gp_EGW__ONE____ONE____FIVE____ZERO____FOUR______FOUR____SIX______ONE__ | -
MNXR97401: RXN-19329 | 7,8-dihydrofolate monoglutamate + NADPH + H+ → 5,6,7,8-tetrahydrofolate + NADP+ | cytosol | - | gp_EGW__ONE____ONE____FIVE____ZERO____FOUR______FOUR____SIX______ONE__ | -
RXN-22497 | 2-amino-2'-deoxy-N6-[(2S)-succino]adenylate → dZMP + fumarate | cytosol | - | gp_EGW__ZERO____TWO____EIGHT____SIX____NINE______FOUR____SIX______ONE__ | -
MNXR164817: RXN-20445 | 4α, 14α-dimethyl ergosta-8,25(27)-dienol + 3 dioxygen + 3 a reduced [NADPH-hemoprotein reductase] → 4α-methyl ergosta-8,14,25(27)-trienol + formate + 3 an oxidized [NADPH-hemoprotein reductase] + 4 H2O + H+ | cytosol | - | gp_EGW__ZERO____ZERO____ONE____SIX____FIVE______FOUR____SIX______ONE__ or gp_EGV__NINE____FIVE____SEVEN____ZERO____ONE______FOUR____SIX______ONE__ | -
MNXR164818: RXN-20446 | 4α-methyl ergosta-8,14,25(27)-trienol + NADPH + H+ → 4α-methyl ergosta-8,25(27)-dienol + NADP+ | cytosol | - | gp_EGV__NINE____TWO____FIVE____ZERO____ZERO______FOUR____SIX______ONE__ or gp_EGW__ONE____TWO____TWO____FIVE____ZERO______FOUR____SIX______ONE__ | -
MNXR193182: di-trans,nona-cis-decaprenyl diphosphate synthase | (2E,6E)-farnesyl diphosphate + 6 3-methylbut-3-en-1-yl diphosphate → di-trans,poly-cis-nonaprenyl diphosphate + 6 diphosphate | cytosol | - | gp_EGW__ONE____ZERO____ONE____EIGHT____FIVE______FOUR____SIX______ONE__ or gp_EGW__ONE____ZERO____THREE____SIX____ZERO______FOUR____SIX______ONE__ or gp_EGW__ZERO____TWO____SIX____ONE____ZERO______FOUR____SIX______ONE__ | -
MNXR116261: RNA ligase (ATP) | an [RNA]-3'-hydroxyl + a 5'-phospho-ribonucleoside-[RNA] + ATP → a ribonucleic acid + AMP + diphosphate | cytosol | - | gp_EGV__NINE____THREE____FIVE____NINE____TWO______FOUR____SIX______ONE__ or gp_EGW__ZERO____ONE____NINE____ZERO____NINE______FOUR____SIX______ONE__ or gp_EGV__NINE____THREE____FIVE____FOUR____SIX______FOUR____SIX______ONE__ | -
MNXR151095: 2-5A-dependent ribonuclease | a ribonucleic acid + H2O → an [RNA]-3'-ribonucleoside-3'-phosphate + a 5'-hydroxy-ribonucleotide-3'-[RNA] + H+ | cytosol | - | gp_EGW__ONE____THREE____ONE____FOUR____EIGHT______FOUR____SIX______ONE__ or gp_EGV__NINE____SIX____NINE____EIGHT____NINE______FOUR____SIX______ONE__ | -
MNXR116260: RNA 3'-terminal phosphate cyclase | an [RNA]-3'-ribonucleoside-3'-phosphate + ATP → an [RNA]-3'-ribonucleoside-2',3'-cyclophosphate + diphosphate + AMP | cytosol | - | gp_EGW__ZERO____FIVE____ZERO____EIGHT____TWO______FOUR____SIX______ONE__ | -
MNXR121255: RXN-17911 | an [RNA]-3'-ribonucleoside-2',3'-cyclophosphate + H2O → an [RNA]-3'-ribonucleoside-3'-phosphate + H+ | cytosol | - | - | -
MNXR121275: RXN-17931 | an [RNA 3'-phosphate cyclase]-Nτ-(5'-adenylyl)-L-histidine + an [RNA]-3'-ribonucleoside-3'-phosphate + H+ → an [RNA]-3'-ribonucleoside-3'-(5'-diphosphoadenosine) + an [RNA 3'-phosphate cyclase]-L-histidine | cytosol | - | - | -
MNXR121274: RXN-17930 | ATP + an [RNA 3'-phosphate cyclase]-L-histidine → an [RNA 3'-phosphate cyclase]-Nτ-(5'-adenylyl)-L-histidine + diphosphate | cytosol | - | - | -
MNXR121272: RXN-17928 | an [RNA]-3'-ribonucleoside-3'-(5'-diphosphoadenosine) → an [RNA]-3'-ribonucleoside-2',3'-cyclophosphate + AMP + H+ | cytosol | - | - | -
MNXR164498: RXN-19924 | a ribonucleic acid → an [RNA]-3'-ribonucleoside-2',3'-cyclophosphate + a 5'-hydroxy-ribonucleotide-3'-[RNA] | cytosol | - | - | -
MNXR116046: dihydrolipoyllysine-residue (2-methylbutanoyl)transferase | (2S)-2-methylbutanoyl-CoA + an [apo BCAA dehydrogenase E2 protein] N6-dihydrolipoyl-L-lysine ⇌ an [apo BCAA dehydrogenase E2 protein] N6-S-[2-methylbutanoyl]dihydrolipoyl-L-lysine + CoA | cytosol | - | gp_EGW__ZERO____FIVE____ZERO____EIGHT____ONE______FOUR____SIX______ONE__ | -
MNXR116060: 3-methyl-2-oxobutanoate dehydrogenase [(S)-2-methylbutanoyl-transferring) | (3S)-3-methyl-2-oxopentanoate + a [BCAA dehydrogenase E2 protein] N6-lipoyl-L-lysine + H+ ⇌ an [apo BCAA dehydrogenase E2 protein] N6-S-[2-methylbutanoyl]dihydrolipoyl-L-lysine + CO2 | cytosol | - | gp_EGV__NINE____FOUR____NINE____FOUR____NINE______FOUR____SIX______ONE__ or gp_EGV__NINE____FIVE____ZERO____FOUR____FIVE______FOUR____SIX______ONE__ | -
MNXR115274: endoribonuclease BN | a tRNA precursor + H2O → mature tRNA + a single-stranded oligoribonucleotide | cytosol | - | gp_EGV__NINE____EIGHT____SIX____THREE____EIGHT______FOUR____SIX______ONE__ or gp_EGV__NINE____EIGHT____NINE____NINE____ONE______FOUR____SIX______ONE__ | -
MNXR186258: glutathione transferase | 2,2-dichloroacetate + H2O → glyoxylate + 2 chloride + 2 H+ | cytosol | - | gp_EGW__ONE____TWO____ONE____FIVE____FOUR______FOUR____SIX______ONE__ or gp_EGW__ZERO____SIX____SIX____ZERO____ONE______FOUR____SIX______ONE__ or gp_EGW__ONE____TWO____SEVEN____EIGHT____FOUR______FOUR____SIX______ONE__ or gp_EGW__ZERO____SEVEN____FIVE____ONE____NINE______FOUR____SIX______ONE__ or gp_EGW__ONE____FIVE____ONE____FOUR____SIX______FOUR____SIX______ONE__ or gp_EGW__ONE____TWO____THREE____SEVEN____ZERO______FOUR____SIX______ONE__ or gp_EGV__NINE____SIX____NINE____ZERO____FOUR______FOUR____SIX______ONE__ or gp_EGW__ONE____FOUR____FIVE____SEVEN____TWO______FOUR____SIX______ONE__ or gp_EGV__NINE____THREE____NINE____EIGHT____EIGHT______FOUR____SIX______ONE__ or gp_EGW__ONE____THREE____SEVEN____FOUR____NINE______FOUR____SIX______ONE__ or gp_EGW__ZERO____TWO____ZERO____NINE____FIVE______FOUR____SIX______ONE__ or gp_EGW__ZERO____SEVEN____SIX____FOUR____THREE______FOUR____SIX______ONE__ or gp_EGW__ONE____TWO____ONE____FIVE____THREE______FOUR____SIX______ONE__ or gp_EGV__NINE____TWO____SEVEN____SIX____FOUR______FOUR____SIX______ONE__ or gp_EGV__NINE____THREE____NINE____EIGHT____SEVEN______FOUR____SIX______ONE__ or gp_EGW__ZERO____SEVEN____SIX____FOUR____FOUR______FOUR____SIX______ONE__ or gp_EGW__ZERO____FOUR____FOUR____SEVEN____ZERO______FOUR____SIX______ONE__ or gp_EGW__ONE____TWO____THREE____SIX____NINE______FOUR____SIX______ONE__ or gp_EGW__ZERO____ONE____NINE____FIVE____FIVE______FOUR____SIX______ONE__ or gp_EGW__ZERO____EIGHT____THREE____EIGHT____SEVEN______FOUR____SIX______ONE__ or gp_EGV__NINE____TWO____NINE____TWO____FOUR______FOUR____SIX______ONE__ or gp_EGW__ZERO____FOUR____FOUR____SIX____EIGHT______FOUR____SIX______ONE__ or gp_EGW__ONE____THREE____SEVEN____FIVE____ONE______FOUR____SIX______ONE__ or gp_EGW__ZERO____TWO____FOUR____NINE____ZERO______FOUR____SIX______ONE__ or gp_EGV__NINE____ONE____NINE____FOUR____ZERO______FOUR____SIX______ONE__ or gp_EGW__ONE____TWO____ONE____FIVE____FIVE______FOUR____SIX______ONE__ or gp_EGV__NINE____TWO____SEVEN____SIX____FIVE______FOUR____SIX______ONE__ or gp_EGW__ONE____TWO____ONE____FIVE____SIX______FOUR____SIX______ONE__ or gp_EGW__ZERO____FIVE____NINE____THREE____ZERO______FOUR____SIX______ONE__ or gp_EGW__ONE____TWO____SEVEN____EIGHT____TWO______FOUR____SIX______ONE__ or gp_EGW__ZERO____NINE____FOUR____ZERO____ONE______FOUR____SIX______ONE__ or gp_EGW__ONE____TWO____SEVEN____EIGHT____THREE______FOUR____SIX______ONE__ or gp_EGW__ZERO____FOUR____FOUR____SIX____NINE______FOUR____SIX______ONE__ | -
MNXR102048: THYMIDINE-TRIPHOSPHATASE-RXN | dTTP + H2O → dTDP + phosphate + H+ | cytosol | - | - | -
MNXR192976: RXN-21230 | 6,7-dihydrobiopterin → a 7,8-dihydrobiopterin | cytosol | - | - | -
MNXR164504: RXN-19933 | an [RNA] containing uridine + H2O → an [RNA]-3'-uridine-3'-phosphate + a 5'-hydroxy-ribonucleotide-3'-[RNA] + H+ | cytosol | - | gp_EGW__ONE____THREE____ONE____FOUR____EIGHT______FOUR____SIX______ONE__ | -
MNXR117971: RXN-13248 | a 3-oxoacid + H+ → a methyl ketone + CO2 | cytosol | - | - | -
MNXR164297: cob(I)alamin adenosyltransferase | 2 ATP + 2 cob(II)alamin-[CblC-CblD complex] + a [reduced flavoprotein] + 2 an apo-methylmalonyl-CoA mutase + 2 H+ → 2 adenosylcobalamin-[methylmalonyl-CoA mutase] + 2 triphosphate + an [oxidized flavoprotein] + 2 a [cyanocobalamin reductase CblC] + 2 a [cobalamin trafficking protein CblD] | cytosol | - | gp_EGW__ONE____ZERO____SIX____ONE____SIX______FOUR____SIX______ONE__ | -
MNXR185331: RXN-19556 | S-(4-hydroxy-2-methylpentan-2-yl)-L-cysteine + H2O → 4-methyl-4-sulfanylpentan-2-ol + pyruvate + ammonium | cytosol | - | gp_EGW__ZERO____FIVE____THREE____ZERO____FOUR______FOUR____SIX______ONE__ or gp_EGW__ZERO____EIGHT____SEVEN____FIVE____ZERO______FOUR____SIX______ONE__ or gp_EGW__ONE____FOUR____ONE____SIX____FIVE______FOUR____SIX______ONE__ | -
MNXR146238: D-ribulokinase | D-ribulose + ATP → H+ + ADP + D-ribulose 5-phosphate | cytosol | - | gp_EGW__ONE____ZERO____FIVE____THREE____SEVEN______FOUR____SIX______ONE__ | -
RXN-23339: isopentenyl alcohol kinase | isopentenyl alcohol + ATP → 3-methylbut-3-en-1-yl phosphate + ADP + H+ | cytosol | - | gp_EGW__ZERO____TWO____TWO____FOUR____ZERO______FOUR____SIX______ONE__ or gp_EGW__ONE____THREE____SEVEN____EIGHT____ZERO______FOUR____SIX______ONE__ or gp_EGW__ONE____THREE____SEVEN____SEVEN____NINE______FOUR____SIX______ONE__ or gp_EGV__NINE____SEVEN____EIGHT____SEVEN____ZERO______FOUR____SIX______ONE__ or gp_EGW__ONE____FOUR____ZERO____FOUR____TWO______FOUR____SIX______ONE__ or gp_EGW__ONE____TWO____THREE____SIX____ZERO______FOUR____SIX______ONE__ | -
MNXR117953: protein N-terminal methyltransferase | 3 S-adenosyl-L-methionine + an N-terminal-(A/S)PK-[protein] → 3 S-adenosyl-L-homocysteine + an N terminal N,N,N-trimethyl-(A/S)PK-[protein] + 3 H+ | cytosol | - | gp_EGV__NINE____ONE____SEVEN____FIVE____THREE______FOUR____SIX______ONE__ or gp_EGW__ONE____ZERO____THREE____THREE____ONE______FOUR____SIX______ONE__ | -
MNXR185168: XLFG α fucosidase | XLFG xyloglucan oligosaccharide + H2O → XLLG xyloglucan oligosaccharide + L-fucopyranose | cytosol | - | gp_EGW__ZERO____FOUR____SEVEN____SEVEN____FIVE______FOUR____SIX______ONE__ | -
MNXR117528: xyloglucan XLLG oligosaccharide β-galactosidase | XLLG xyloglucan oligosaccharide + 2 H2O → XXXG xyloglucan oligosaccharide + 2 D-galactopyranose | cytosol | - | gp_EGV__NINE____TWO____NINE____FOUR____FIVE______FOUR____SIX______ONE__ or gp_EGW__ZERO____FOUR____SEVEN____ZERO____EIGHT______FOUR____SIX______ONE__ or gp_EGW__ZERO____SEVEN____FOUR____ONE____TWO______FOUR____SIX______ONE__ or gp_EGV__NINE____EIGHT____TWO____ZERO____SEVEN______FOUR____SIX______ONE__ or gp_EGV__NINE____EIGHT____NINE____SEVEN____EIGHT______FOUR____SIX______ONE__ | -
MNXR107348: tryptamine N-methyltransferase | S-adenosyl-L-methionine + tryptamine → S-adenosyl-L-homocysteine + N-methyltryptamine + H+ | cytosol | - | gp_EGV__NINE____THREE____TWO____SIX____FIVE______FOUR____SIX______ONE__ or gp_EGW__ZERO____FIVE____ONE____NINE____FOUR______FOUR____SIX______ONE__ | -
MNXR100566: 4-hydroxybenzoate octaprenyltransferase | all-trans-octaprenyl diphosphate + 4-hydroxybenzoate → 4-hydroxy-3-octaprenylbenzoate + diphosphate | cytosol | - | gp_EGV__NINE____EIGHT____NINE____ONE____THREE______FOUR____SIX______ONE__ | -
MNXR116004: L-gulono-γ-lactone oxidase | L-gulono-1,4-lactone + dioxygen → L-ascorbate + hydrogen peroxide + H+ | cytosol | - | gp_EGW__ZERO____FIVE____SEVEN____EIGHT____SIX______FOUR____SIX______ONE__ | -
MNXR158089: RXN-21376 | ursodeoxycholoyl-CoA + taurine → tauroursodeoxycholate + CoA + H+ | cytosol | - | gp_EGW__ZERO____ONE____FIVE____NINE____EIGHT______FOUR____SIX______ONE__ or gp_EGW__ZERO____ONE____SIX____THREE____SEVEN______FOUR____SIX______ONE__ or gp_EGW__ZERO____ONE____SIX____THREE____FIVE______FOUR____SIX______ONE__ or gp_EGW__ZERO____ONE____SIX____THREE____TWO______FOUR____SIX______ONE__ or gp_EGW__ZERO____ONE____FIVE____NINE____NINE______FOUR____SIX______ONE__ or gp_EGW__ZERO____ONE____SIX____THREE____ONE______FOUR____SIX______ONE__ or gp_EGW__ZERO____ONE____SIX____THREE____FOUR______FOUR____SIX______ONE__ or gp_EGW__ZERO____ONE____SIX____THREE____SIX______FOUR____SIX______ONE__ | -
MNXR151120: dipeptidyl-peptidase | a dipeptidyl-peptidase III substrate + H2O → a peptide + a dipeptide + 2 H+ | cytosol | - | gp_EGV__NINE____SIX____FIVE____THREE____SIX______FOUR____SIX______ONE__ or gp_EGV__NINE____NINE____THREE____THREE____FOUR______FOUR____SIX______ONE__ or gp_EGW__ZERO____THREE____FOUR____SEVEN____ZERO______FOUR____SIX______ONE__ or gp_EGV__NINE____SIX____SEVEN____SEVEN____ONE______FOUR____SIX______ONE__ or gp_EGW__ZERO____THREE____FOUR____SIX____NINE______FOUR____SIX______ONE__ or gp_EGV__NINE____SIX____SEVEN____SEVEN____TWO______FOUR____SIX______ONE__ or gp_EGW__ONE____FOUR____NINE____SEVEN____FIVE______FOUR____SIX______ONE__ or gp_EGW__ZERO____SIX____ZERO____THREE____SEVEN______FOUR____SIX______ONE__ or gp_EGW__ZERO____SIX____ZERO____ONE____ZERO______FOUR____SIX______ONE__ or gp_EGW__ZERO____THREE____TWO____NINE____EIGHT______FOUR____SIX______ONE__ or gp_EGW__ZERO____ONE____NINE____ZERO____ZERO______FOUR____SIX______ONE__ or gp_EGW__ZERO____ONE____EIGHT____NINE____NINE______FOUR____SIX______ONE__ | -
MNXR147879: hexokinase | a D-hexose + ATP → D-hexose 6-phosphate + ADP + H+ | cytosol | - | gp_EGV__NINE____SIX____THREE____FOUR____ZERO______FOUR____SIX______ONE__ or gp_EGW__ZERO____TWO____FOUR____TWO____ZERO______FOUR____SIX______ONE__ or gp_EGW__ZERO____EIGHT____SIX____TWO____SIX______FOUR____SIX______ONE__ or gp_EGV__NINE____FIVE____EIGHT____SIX____TWO______FOUR____SIX______ONE__ or gp_EGV__NINE____THREE____SEVEN____EIGHT____THREE______FOUR____SIX______ONE__ or gp_EGV__NINE____SIX____FOUR____EIGHT____NINE______FOUR____SIX______ONE__ or gp_EGV__NINE____THREE____SEVEN____EIGHT____FOUR______FOUR____SIX______ONE__ | -
MNXR107504: RXN-18356 | 3-sulfino-L-alanine + H2O + NAD+ → L-cysteate + NADH + H+ | cytosol | - | - | -
MNXR148300: L-fuconate dehydratase | L-fuconate → 2-dehydro-3-deoxy-L-fuconate + H2O | cytosol | - | gp_EGW__ONE____FOUR____THREE____EIGHT____SIX______FOUR____SIX______ONE__ | -
MNXR120743: RXN-17203 | 3'-phosphoadenylyl-sulfate + a 1-O-alkyl-2-O-acyl-3-O-β-D-galactosyl-sn-glycerol → adenosine 3',5'-bisphosphate + a seminolipid + H+ | cytosol | - | gp_EGW__ONE____ZERO____EIGHT____ZERO____NINE______FOUR____SIX______ONE__ | -
MNXR115306: N-acetylgalactosamine-4-sulfatase | a [chondroitin-sulfate] containing 4-O-sulfo-N-acetylgalactosamine + H2O → a [chondroitin] containing N-acetyl-galactosamine + sulfate + H+ | cytosol | - | gp_EGV__NINE____FIVE____SIX____THREE____SIX______FOUR____SIX______ONE__ or gp_EGW__ZERO____SIX____NINE____SEVEN____ZERO______FOUR____SIX______ONE__ or gp_EGV__NINE____FOUR____ZERO____SEVEN____THREE______FOUR____SIX______ONE__ or gp_EGW__ZERO____FOUR____TWO____ONE____EIGHT______FOUR____SIX______ONE__ | -
MNXR151288: alpha-galactosidase | 4-nitrophenyl-α-D-galactopyranoside + H2O → D-galactopyranose + 4-nitrophenol + H+ | cytosol | - | gp_EGV__NINE____FOUR____ONE____SEVEN____THREE______FOUR____SIX______ONE__ or gp_EGW__ONE____ZERO____SIX____EIGHT____THREE______FOUR____SIX______ONE__ | -
MNXR115759: N-acylsphingosine amidohydrolase | a very-long-chain (2'R)-2'-hydroxy-phytoceramide + H2O → a phytosphingosine + a very-long-chain (2R)-2-hydroxy fatty acid | cytosol | - | gp_EGV__NINE____THREE____SEVEN____THREE____NINE______FOUR____SIX______ONE__ or gp_EGW__ZERO____FOUR____TWO____EIGHT____TWO______FOUR____SIX______ONE__ or gp_EGV__NINE____EIGHT____THREE____FOUR____EIGHT______FOUR____SIX______ONE__ or gp_EGV__NINE____NINE____NINE____TWO____ONE______FOUR____SIX______ONE__ or gp_EGW__ZERO____ONE____ONE____NINE____FOUR______FOUR____SIX______ONE__ | -
MNXR192982: cytochrome-c oxidase | dioxygen [cytosol] + 4 a reduced cytochrome c6 [cytosol] + 8 H+ [cytosol] ⇌ 4 H+ [extracellular] + 4 an oxidized cytochrome c6 [cytosol] + 2 H2O [cytosol] | several | - | gp_EGV__NINE____FOUR____ONE____ZERO____FIVE______FOUR____SIX______ONE__ or gp_EGW__ZERO____TWO____EIGHT____FOUR____TWO______FOUR____SIX______ONE__ or gp_EGW__ZERO____FOUR____ZERO____ONE____FIVE______FOUR____SIX______ONE__ or gp_EGW__ZERO____SIX____EIGHT____NINE____NINE______FOUR____SIX______ONE__ or gp_EGW__ZERO____THREE____SEVEN____ZERO____FOUR______FOUR____SIX______ONE__ or gp_EGW__ZERO____THREE____SEVEN____EIGHT____NINE______FOUR____SIX______ONE__ or gp_EGW__ONE____FOUR____FOUR____TWO____FIVE______FOUR____SIX______ONE__ or gp_EGV__NINE____NINE____FIVE____SIX____TWO______FOUR____SIX______ONE__ or gp_EGW__ZERO____SIX____FOUR____FOUR____NINE______FOUR____SIX______ONE__ or gp_EGV__NINE____EIGHT____SIX____TWO____NINE______FOUR____SIX______ONE__ or gp_EGW__ONE____TWO____NINE____ONE____SIX______FOUR____SIX______ONE__ or gp_EGW__ZERO____THREE____ONE____EIGHT____ZERO______FOUR____SIX______ONE__ or gp_EGW__ZERO____FIVE____THREE____ZERO____EIGHT______FOUR____SIX______ONE__ or gp_EGW__ONE____FOUR____SIX____ONE____ONE______FOUR____SIX______ONE__ | -
MNXR115491~: 3.4.21.73-RXN | H2O + a plasminogen → a plasmin | cytosol | - | gp_EGV__NINE____SEVEN____EIGHT____ONE____ONE______FOUR____SIX______ONE__ | -
MNXR115791: 2',3'-cyclic-nucleotide 2'-phosphodiesterase | a ribonucleoside 2',3'-cyclic phosphate + H2O → a ribonucleoside 3'-phosphate + H+ | cytosol | - | gp_EGV__NINE____EIGHT____SIX____THREE____ZERO______FOUR____SIX______ONE__ | -
MNXR144933: UTP-monosaccharide-1-phosphate uridylyltransferase | H+ + α-D-galactose 1-phosphate + UTP ⇌ UDP-α-D-galactose + diphosphate | cytosol | - | gp_EGW__ZERO____ZERO____THREE____FIVE____SEVEN______FOUR____SIX______ONE__ | -
MNXR148793: N-acetyllactosamine 3-α-galactosyltransferase | UDP-α-D-galactose + β-D-galactosyl-(1→4)-N-acetyl-D-glucosamine → α-D-galactosyl-(1,3)-β-D-galactosyl-(1,4)-N-acetyl-D-glucosamine + UDP + H+ | cytosol | - | gp_EGV__NINE____NINE____SIX____NINE____NINE______FOUR____SIX______ONE__ or gp_EGW__ONE____THREE____SEVEN____ZERO____TWO______FOUR____SIX______ONE__ or gp_EGW__ZERO____ZERO____ZERO____NINE____ONE______FOUR____SIX______ONE__ or gp_EGW__ZERO____SIX____NINE____ZERO____THREE______FOUR____SIX______ONE__ or gp_EGW__ZERO____SEVEN____TWO____THREE____ZERO______FOUR____SIX______ONE__ | -
MNXR113778: glycoprotein-N-acetylgalactosamine 3-beta-galactosyltransferase | UDP-α-D-galactose + α-D-GalNAc-(1→3)-α-D-GalNAc-PP-Und ⇌ β-D-Gal-(1→3)-α-D-GalNAc-(1→3)-α-D-GalNAc-PP-Und + UDP + H+ | cytosol | - | gp_EGV__NINE____ONE____THREE____FOUR____ZERO______FOUR____SIX______ONE__ or gp_EGW__ONE____ZERO____ONE____SEVEN____SEVEN______FOUR____SIX______ONE__ or gp_EGW__ZERO____FOUR____ZERO____SEVEN____EIGHT______FOUR____SIX______ONE__ | -
MNXR115144: H-antigen α-D-galactosaminyltransferase | UDP-α-D-galactose + an H antigen → a B antigen + UDP + H+ | cytosol | - | gp_EGV__NINE____NINE____SIX____NINE____NINE______FOUR____SIX______ONE__ or gp_EGW__ONE____THREE____SEVEN____ZERO____TWO______FOUR____SIX______ONE__ or gp_EGW__ZERO____SIX____NINE____ZERO____THREE______FOUR____SIX______ONE__ or gp_EGW__ZERO____SEVEN____TWO____THREE____ZERO______FOUR____SIX______ONE__ or gp_EGW__ONE____FOUR____TWO____TWO____NINE______FOUR____SIX______ONE__ | -
MNXR121555: glycoprotein-N-acetylgalactosamine 3-beta-galactosyltransferase | UDP-α-D-galactose + an N-acetyl-α-D-galactosaminide → a type 3 histo-blood group antigen precursor disaccharide + UDP + H+ | cytosol | - | gp_EGV__NINE____ONE____THREE____FOUR____ZERO______FOUR____SIX______ONE__ or gp_EGW__ONE____ZERO____ONE____SEVEN____SEVEN______FOUR____SIX______ONE__ or gp_EGW__ZERO____FOUR____ZERO____SEVEN____EIGHT______FOUR____SIX______ONE__ | -
MNXR148827: CMP-N-acetylneuraminate:type 3 precursor disaccharide α-2,3-sialyltransferase | CMP-N-acetyl-β-neuraminate + a type 3 histo-blood group antigen precursor disaccharide → an N-acetyl-α-neuraminyl-(2->3)-β-D-galactosyl-(1->3)-N-acetyl-α-D-galactosaminyl-R + CMP + H+ | cytosol | - | gp_EGV__NINE____THREE____FIVE____EIGHT____NINE______FOUR____SIX______ONE__ or gp_EGV__NINE____THREE____FIVE____NINE____ZERO______FOUR____SIX______ONE__ or gp_EGW__ZERO____SEVEN____SIX____SEVEN____THREE______FOUR____SIX______ONE__ or gp_EGW__ZERO____FOUR____ONE____ONE____FIVE______FOUR____SIX______ONE__ or gp_EGW__ONE____ONE____ONE____TWO____FIVE______FOUR____SIX______ONE__ or gp_EGW__ZERO____FOUR____SIX____NINE____SEVEN______FOUR____SIX______ONE__ or gp_EGW__ZERO____FOUR____SIX____NINE____SIX______FOUR____SIX______ONE__ or gp_EGW__ZERO____NINE____FIVE____ONE____FIVE______FOUR____SIX______ONE__ or gp_EGW__ONE____FOUR____FIVE____SEVEN____NINE______FOUR____SIX______ONE__ or gp_EGV__NINE____THREE____FIVE____NINE____ONE______FOUR____SIX______ONE__ or gp_EGW__ONE____ZERO____EIGHT____FOUR____ONE______FOUR____SIX______ONE__ or gp_EGW__ZERO____SEVEN____SIX____SEVEN____TWO______FOUR____SIX______ONE__ | -
MNXR115172: α-N-acetylneuraminyl-2,3-β-galactosyl-1,3-N-acetylgalactosaminide 6-α-sialyltransferase | CMP-N-acetyl-β-neuraminate + an N-acetyl-α-neuraminyl-(2->3)-β-D-galactosyl-(1->3)-N-acetyl-α-D-galactosaminyl-R → an N-acetyl-α-neuraminyl-(2->3)-β-D-galactosyl-(1->3)-[(α-N-acetylneuraminyl-(2->6)]-N-acetyl-α-D-galactosaminyl-R + CMP + H+ | cytosol | - | gp_EGV__NINE____THREE____FIVE____NINE____ZERO______FOUR____SIX______ONE__ or gp_EGV__NINE____THREE____FIVE____NINE____ONE______FOUR____SIX______ONE__ or gp_EGW__ZERO____SEVEN____SIX____SEVEN____TWO______FOUR____SIX______ONE__ | -
MNXR119252: N-acetyl-α-D-galactosaminide α-2,6-sialyltransferase | CMP-N-acetyl-β-neuraminate + a type 3 histo-blood group antigen precursor disaccharide → β-D-galactosyl-(1->3)-[(2→6)-N-acetyl-α-neuraminyl]-(N-acetyl-D-galactosaminyl)-R + CMP + H+ | cytosol | - | gp_EGW__ZERO____FOUR____SIX____NINE____SEVEN______FOUR____SIX______ONE__ or gp_EGW__ZERO____FOUR____SIX____NINE____SIX______FOUR____SIX______ONE__ | -
MNXR121581: globotetraosylceramide β-1,3-galactosyltransferase | UDP-α-D-galactose + core 3 → β-D-galactosyl-(1→3)--N-acetyl-β-D-glucosaminyl-1,3-N-acetyl-α-D-galactosaminyl-R + UDP + H+ | cytosol | - | gp_EGW__ONE____TWO____NINE____TWO____EIGHT______FOUR____SIX______ONE__ or gp_EGW__ZERO____FOUR____TWO____EIGHT____ZERO______FOUR____SIX______ONE__ or gp_EGW__ONE____ONE____TWO____TWO____FIVE______FOUR____SIX______ONE__ or gp_EGV__NINE____NINE____EIGHT____THREE____SIX______FOUR____SIX______ONE__ or gp_EGV__NINE____SEVEN____FOUR____SIX____EIGHT______FOUR____SIX______ONE__ | -
MNXR164151: N-acetyl-β-D-glucosaminide β-(1,3)-galactosyltransferase | 2 UDP-α-D-galactose + a β-D-GlcNAc-(1→2)-α-D-Man-(1→3)-[β-D-GlcNAc-(1→2)-α-D-Man-(1→6)]-[β-D-Xyl-(1→2)]-β-D-Man-(1→4)-β-D-GlcNAc-(1→4)-[α-L-Fuc-(1→3)]-β-D-GlcNAc}-N-Asn-[protein] → a β-D-Gal-(1→3)-β-D-GlcNAc-(1→2)-α-D-Man-(1→3)-[β-D-Gal-(1→3)-β-D-GlcNAc-(1→2)-α-D-Man-(1→6)]-[β-D-Xyl-(1→2)]-β-D-Man-(1→4)-β-D-GlcNAc-(1→4)-[α-L-Fuc-(1→3)]-β-D-GlcNAc-N-Asn-[protein] + 2 UDP + 2 H+ | cytosol | - | gp_EGW__ZERO____FOUR____TWO____EIGHT____ZERO______FOUR____SIX______ONE__ or gp_EGW__ONE____TWO____NINE____TWO____EIGHT______FOUR____SIX______ONE__ or gp_EGW__ONE____ONE____TWO____TWO____FIVE______FOUR____SIX______ONE__ or gp_EGV__NINE____NINE____EIGHT____THREE____SIX______FOUR____SIX______ONE__ or gp_EGV__NINE____SEVEN____FOUR____SIX____EIGHT______FOUR____SIX______ONE__ | -
MNXR193497: UDP-Gal:α-D-GalNAc-(1→3)-α-D-GlcNAc-PP-Und β-(1→3)-galactosyltransferase | UDP-α-D-galactose + α-D-GalNAc-(1→3)-α-D-GlcNAc-PP-Und → UDP + β-D-Gal-(1→3)-α-D-GalNAc-(1→3)-α-D-GlcNAc-PP-Und + H+ | cytosol | - | gp_EGV__NINE____ONE____THREE____FOUR____ZERO______FOUR____SIX______ONE__ or gp_EGW__ZERO____FOUR____ZERO____SEVEN____EIGHT______FOUR____SIX______ONE__ or gp_EGW__ONE____ZERO____ONE____SEVEN____SEVEN______FOUR____SIX______ONE__ | -
MNXR115556: 3.6.3.1-RXN | a phospholipid [extracellular] + ATP [cytosol] + H2O [cytosol] → a phospholipid [cytosol] + ADP [cytosol] + phosphate [cytosol] + H+ [cytosol] | several | - | gp_EGV__NINE____THREE____ZERO____SIX____TWO______FOUR____SIX______ONE__ or gp_EGW__ZERO____THREE____ZERO____ZERO____THREE______FOUR____SIX______ONE__ or gp_EGW__ZERO____NINE____ZERO____ONE____SEVEN______FOUR____SIX______ONE__ or gp_EGW__ZERO____FOUR____SIX____THREE____ZERO______FOUR____SIX______ONE__ or gp_EGW__ZERO____SEVEN____TWO____FIVE____FIVE______FOUR____SIX______ONE__ or gp_EGV__NINE____NINE____SIX____TWO____TWO______FOUR____SIX______ONE__ or gp_EGW__ZERO____SEVEN____EIGHT____NINE____ZERO______FOUR____SIX______ONE__ or gp_EGV__NINE____SIX____FOUR____FIVE____FIVE______FOUR____SIX______ONE__ or gp_EGV__NINE____EIGHT____NINE____SEVEN____FIVE______FOUR____SIX______ONE__ or gp_EGW__ZERO____FOUR____SIX____TWO____EIGHT______FOUR____SIX______ONE__ or gp_EGW__ONE____THREE____SEVEN____SIX____TWO______FOUR____SIX______ONE__ or gp_EGW__ONE____FOUR____SIX____SIX____FOUR______FOUR____SIX______ONE__ or gp_EGW__ZERO____THREE____ZERO____SIX____TWO______FOUR____SIX______ONE__ or gp_EGV__NINE____FOUR____SIX____ONE____NINE______FOUR____SIX______ONE__ or gp_EGW__ZERO____FOUR____NINE____NINE____SEVEN______FOUR____SIX______ONE__ or gp_EGV__NINE____EIGHT____ONE____ONE____SEVEN______FOUR____SIX______ONE__ or gp_EGW__ZERO____THREE____ZERO____SIX____THREE______FOUR____SIX______ONE__ or gp_EGV__NINE____ONE____SEVEN____ZERO____TWO______FOUR____SIX______ONE__ | -
MNXR116884: polyprenyl diphosphate transferase | a polyisoprenyl diphosphate + 4-hydroxybenzoate → a 4-hydroxy-3-polyprenylbenzoate + diphosphate | cytosol | - | gp_EGV__NINE____EIGHT____NINE____ONE____THREE______FOUR____SIX______ONE__ | -
MNXR115192: beta-adrenergic receptor kinase | ATP + a β-adrenergic receptor ⇌ ADP + a phosphorylated β-adrenergic receptor | cytosol | - | gp_EGW__ONE____ONE____NINE____SIX____SIX______FOUR____SIX______ONE__ or gp_EGW__ZERO____SEVEN____ONE____EIGHT____TWO______FOUR____SIX______ONE__ or gp_EGV__NINE____SIX____FOUR____SEVEN____SIX______FOUR____SIX______ONE__ or gp_EGW__ONE____TWO____THREE____NINE____TWO______FOUR____SIX______ONE__ or gp_EGW__ONE____ZERO____SIX____THREE____SEVEN______FOUR____SIX______ONE__ | -